# Pyrimidine metabolism - Acetobacter pasteurianus IFO 3283-22
KEGG pathway apq00240
Organism: Acetobacter pasteurianus IFO 3283-22 (Prokaryotes > Bacteria > Alphaproteobacteria > Acetobacter)
Derived from the reference map by orthology, which does not show that the pathway is active here.
Class: Metabolism > Nucleotide metabolism

Pyrimidine degradation, uracil => beta-alanine, thymine => 3-aminoisobutanoate (module M00046, complete in this genome):
Step 1: Uracil <=> 5,6-Dihydrouracil. 5,6-Dihydrouracil + NAD+ <=> Uracil + NADH + H+ (R00977, EC 1.3.1.1). Catalysed by dihydropyrimidine dehydrogenase (NAD+) subunit PreT: APA22_21620; dihydropyrimidine dehydrogenase (NAD+) subunit PreA: APA22_21610.
Step 2: 5,6-Dihydrouracil <=> 3-Ureidopropionate. 5,6-Dihydrouracil + H2O <=> 3-Ureidopropionate (R02269, EC 3.5.2.2). Catalysed by dihydropyrimidinase: APA22_21680.
Step 3: 3-Ureidopropionate => beta-Alanine. 3-Ureidopropionate + H2O <=> beta-Alanine + CO2 + Ammonia (R00905, EC 3.5.1.6). Catalysed by beta-ureidopropionase / N-carbamoyl-L-amino-acid hydrolase: APA22_21600.
Step 4: New starting compound: Thymine <=> (R)-5,6-Dihydrothymine. (R)-5,6-Dihydrothymine + NAD+ <=> Thymine + NADH + H+ (R11026, EC 1.3.1.1). Catalysed by dihydropyrimidine dehydrogenase (NAD+) subunit PreT: APA22_21620; dihydropyrimidine dehydrogenase (NAD+) subunit PreA: APA22_21610.
Step 5: (R)-5,6-Dihydrothymine <=> (R)-3-Ureidoisobutyrate. (R)-5,6-Dihydrothymine + H2O <=> (R)-3-Ureidoisobutyrate (R03055, EC 3.5.2.2). Catalysed by dihydropyrimidinase: APA22_21680.
Step 6: (R)-3-Ureidoisobutyrate => (R)-3-Amino-2-methylpropanoate. (R)-3-Ureidoisobutyrate + H2O <=> (R)-3-Amino-2-methylpropanoate + CO2 + Ammonia (R04666, EC 3.5.1.6). Catalysed by beta-ureidopropionase / N-carbamoyl-L-amino-acid hydrolase: APA22_21600.

Pyrimidine deoxyribonucleotide biosynthesis, UDP => dTTP (module M00938, complete in this genome):
Step 1: UDP => dUDP. dUDP + Thioredoxin disulfide + H2O <=> Thioredoxin + UDP (R02018, EC 1.17.4.1). Catalysed by ribonucleoside-diphosphate reductase alpha chain: APA22_10600, APA22_02280; ribonucleoside-diphosphate reductase beta chain: APA22_10610.
Step 2: dUDP <=> dUTP. ATP + dUDP <=> ADP + dUTP (R02331, EC 2.7.4.6). Catalysed by nucleoside-diphosphate kinase: APA22_19610.
Step 3: dUTP => dUMP. dUTP + H2O <=> dUMP + Diphosphate (R02100, EC 3.6.1.23). Catalysed by dUTP diphosphatase: APA22_12370.
Step 4: dUMP => dTMP. 5,10-Methylenetetrahydrofolate + dUMP + NADPH + H+ <=> Tetrahydrofolate + dTMP + NADP+ (R06613, EC 2.1.1.148). Catalysed by thymidylate synthase (FAD): APA22_24920.
Step 5: dTMP => dTDP. ATP + dTMP <=> ADP + dTDP (R02094, EC 2.7.4.9). Catalysed by dTMP kinase: APA22_11450.
Step 6: dTDP <=> dTTP. ATP + dTDP <=> ADP + dTTP (R02093, EC 2.7.4.6). Catalysed by nucleoside-diphosphate kinase: APA22_19610.

Pyrimidine ribonucleotide biosynthesis, UMP => UDP/UTP,CDP/CTP (module M00052, complete in this genome):
Step 1: UMP <=> UDP. ATP + UMP <=> ADP + UDP (R00158, EC 2.7.4.22). Catalysed by uridylate kinase: APA22_06500.
Step 2: UDP <=> UTP. ATP + UDP <=> ADP + UTP (R00156, EC 2.7.4.6). Catalysed by nucleoside-diphosphate kinase: APA22_19610.
Step 3: UTP => CTP. ATP + UTP + Ammonia <=> ADP + Orthophosphate + CTP (R00571, EC 6.3.4.2). Catalysed by CTP synthase: APA22_12270. Alternatively: ATP + UTP + L-Glutamine + H2O <=> ADP + Orthophosphate + CTP + L-Glutamate (R00573, EC 6.3.4.2). Catalysed by CTP synthase: APA22_12270.
Step 4: CTP <=> CDP. ATP + CDP <=> ADP + CTP (R00570, EC 2.7.4.6). Catalysed by nucleoside-diphosphate kinase: APA22_19610.

Deoxyribonucleotide biosynthesis, ADP/GDP/CDP/UDP => dATP/dGTP/dCTP/dUTP (module M00053, complete in this genome):
Step 1: ADP => dADP. dADP + Thioredoxin disulfide + H2O <=> Thioredoxin + ADP (R02017, EC 1.17.4.1). Catalysed by ribonucleoside-diphosphate reductase alpha chain: APA22_10600, APA22_02280; ribonucleoside-diphosphate reductase beta chain: APA22_10610.
Step 2: dADP => dATP. ATP + dADP <=> ADP + dATP (R01137, EC 2.7.4.6). Catalysed by nucleoside-diphosphate kinase: APA22_19610.
Step 3: New starting compound: GDP => dGDP. dGDP + Thioredoxin disulfide + H2O <=> GDP + Thioredoxin (R02019, EC 1.17.4.1). Catalysed by ribonucleoside-diphosphate reductase alpha chain: APA22_10600, APA22_02280; ribonucleoside-diphosphate reductase beta chain: APA22_10610.
Step 4: dGDP => dGTP. ATP + dGDP <=> ADP + dGTP (R01857, EC 2.7.4.6). Catalysed by nucleoside-diphosphate kinase: APA22_19610.
Step 5: New starting compound: CDP => dCDP. dCDP + Thioredoxin disulfide + H2O <=> Thioredoxin + CDP (R02024, EC 1.17.4.1). Catalysed by ribonucleoside-diphosphate reductase alpha chain: APA22_10600, APA22_02280; ribonucleoside-diphosphate reductase beta chain: APA22_10610.
Step 6: dCDP <=> dCTP. ATP + dCDP <=> ADP + dCTP (R02326, EC 2.7.4.6). Catalysed by nucleoside-diphosphate kinase: APA22_19610.
Step 7: New starting compound: UDP => dUDP. Reaction R02018 (APA22_10600, APA22_02280, APA22_10610), as in step 1 of module M00938.
Step 8: dUDP <=> dUTP. Reaction R02331 (APA22_19610), as in step 2 of module M00938.

De novo pyrimidine biosynthesis, glutamine (+ PRPP) => UMP (module M00051, partly present):
Step 1: L-Glutamine => Carbamoyl phosphate. 2 ATP + L-Glutamine + HCO3- + H2O <=> 2 ADP + Orthophosphate + L-Glutamate + Carbamoyl phosphate (R00575, EC 6.3.5.5). Catalysed by carbamoyl-phosphate synthase large subunit: APA22_09870; carbamoyl-phosphate synthase small subunit: APA22_09880.
Step 2: Carbamoyl phosphate => N-Carbamoyl-L-aspartate. Carbamoyl phosphate + L-Aspartate <=> Orthophosphate + N-Carbamoyl-L-aspartate (R01397, EC 2.1.3.2). Catalysed by aspartate carbamoyltransferase catalytic subunit: APA22_07610.
Step 3: N-Carbamoyl-L-aspartate <=> (S)-Dihydroorotate. (S)-Dihydroorotate + H2O <=> N-Carbamoyl-L-aspartate (R01993, EC 3.5.2.3). Catalysed by dihydroorotase: APA22_01040, APA22_07600.
Step 4: (S)-Dihydroorotate <=> Orotate. (S)-Dihydroorotate + Fumarate <=> Orotate + Succinate (R01867, EC 1.3.98.1). Catalysed by dihydroorotate dehydrogenase (fumarate): APA22_14720. Alternatively: (S)-Dihydroorotate + Quinone <=> Orotate + Hydroquinone (R01868, EC 1.3.5.2). Catalysed by dihydroorotate dehydrogenase: APA22_02520.
Step 5: Orotate + 5-Phospho-alpha-D-ribose 1-diphosphate <=> Orotidine 5'-phosphate. Orotidine 5'-phosphate + Diphosphate <=> Orotate + 5-Phospho-alpha-D-ribose 1-diphosphate (R01870, EC 2.4.2.10). Catalysed by orotate phosphoribosyltransferase: APA22_10650.
Step 6: Orotidine 5'-phosphate => UMP. Orotidine 5'-phosphate <=> UMP + CO2 (R00965, EC 4.1.1.23). Catalysed by orotidine-5'-phosphate decarboxylase: APA22_21740.

Further reactions:
* Uracil => (Z)-3-Ureidoacrylate peracid. Uracil + Reduced FMN + Oxygen <=> (Z)-3-Ureidoacrylate peracid + FMN (R09936, EC 1.14.99.46). Catalysed by flavin reductase: APA22_14130, ycdH (APA22_22600).
* 3-Oxopropanoate => 3-Hydroxypropanoate. 3-Hydroxypropanoate + NADP+ <=> 3-Oxopropanoate + NADPH + H+ (R09289, EC 1.1.1.-). Catalysed by 3-hydroxypropanoate dehydrogenase: APA22_00160; 3-hydroxy acid dehydrogenase / malonic semialdehyde reductase: APA22_05540.
* Uracil => UMP. UMP + Diphosphate <=> Uracil + 5-Phospho-alpha-D-ribose 1-diphosphate (R00966, EC 2.4.2.9). Catalysed by uracil phosphoribosyltransferase: APA22_17660.
* dUMP => dUDP. ATP + dUMP <=> ADP + dUDP (R02098, EC 2.7.4.9). Catalysed by dTMP kinase: APA22_11450.
* dTTP => dTMP. dTTP + H2O <=> dTMP + Diphosphate (R11323, EC 3.6.1.9, 3.6.1.-). Catalysed by nucleoside triphosphate diphosphatase: mazG (APA22_03320); nucleoside triphosphate pyrophosphatase: maf (APA22_26800), maf (APA22_19910).
* UTP => UMP. UTP + H2O <=> UMP + Diphosphate (R00662, EC 3.6.1.9, 3.6.1.-). Catalysed by nucleoside triphosphate diphosphatase: mazG; nucleoside triphosphate pyrophosphatase: maf.
* CTP => CMP. CTP + H2O <=> CMP + Diphosphate (R00515, EC 3.6.1.9, 3.6.1.-). Catalysed by nucleoside triphosphate diphosphatase: mazG; nucleoside triphosphate pyrophosphatase: maf.
* CMP <=> CDP. ATP + CMP <=> ADP + CDP (R00512, EC 2.7.4.25). Catalysed by CMP/dCMP kinase: APA22_00590.
* dCMP <=> dCDP. ATP + dCMP <=> ADP + dCDP (R01665, EC 2.7.4.25). Catalysed by CMP/dCMP kinase: APA22_00590.
* 2'-Deoxy-5-hydroxymethylcytidine-5'-diphosphate => 2'-Deoxy-5-hydroxymethylcytidine-5'-triphosphate. 2'-Deoxy-5-hydroxymethylcytidine-5'-diphosphate + ATP <=> 2'-Deoxy-5-hydroxymethylcytidine-5'-triphosphate + ADP (R00139, EC 2.7.4.6). Catalysed by nucleoside-diphosphate kinase: APA22_19610.
* dCTP => dUTP. dCTP + H2O <=> dUTP + Ammonia (R02325, EC 3.5.4.13). Catalysed by dCTP deaminase: APA22_03890.
* 2',3'-Cyclic UMP => 3'-UMP. 2',3'-Cyclic UMP + H2O <=> 3'-UMP (R03538, EC 3.1.4.16). Catalysed by 2',3'-cyclic-nucleotide 2'-phosphodiesterase: APA22_02550.
* 2',3'-Cyclic CMP => 3'-CMP. 2',3'-Cyclic CMP + H2O <=> 3'-CMP (R03929, EC 3.1.4.16). Catalysed by 2',3'-cyclic-nucleotide 2'-phosphodiesterase: APA22_02550.

Modules complete in this genome:
* Pyrimidine degradation, uracil => beta-alanine, thymine => 3-aminoisobutanoate (M00046)
* Pyrimidine ribonucleotide biosynthesis, UMP => UDP/UTP,CDP/CTP (M00052)
* Deoxyribonucleotide biosynthesis, ADP/GDP/CDP/UDP => dATP/dGTP/dCTP/dUTP (M00053)
* Pyrimidine deoxyribonucleotide biosynthesis, UDP => dTTP (M00938)
